Pathway: Acarbose and validamycin biosynthesis - Stenotrophomonas sp. MYb57
KEGG pathway stem00525
Organism: Stenotrophomonas sp. MYb57 (Prokaryotes > Bacteria > other Gammaproteobacteria > Stenotrophomonas)
Projected from a reference pathway through KEGG orthologs, so not all of it need apply to this organism.
Class: Metabolism > Biosynthesis of other secondary metabolites

## Reactions
D-Glucose 1-phosphate => dTDP-glucose. dTTP + D-Glucose 1-phosphate <=> Diphosphate + dTDP-glucose (R02328, EC 2.7.7.24). Catalysed by glucose-1-phosphate thymidylyltransferase: rfbA (CLM74_02795).
dTDP-glucose => dTDP-4-oxo-6-deoxy-D-glucose. dTDP-glucose <=> dTDP-4-oxo-6-deoxy-D-glucose + H2O (R06513, EC 4.2.1.46). Catalysed by dTDP-glucose 4,6-dehydratase: rfbB (CLM74_02790).
